Stanieria-Cyanosphaera (paromita98/RECONSTRUCTION-OF-GENOME-SCALE-METABOLIC-MODEL): L-tyrosine degradation V (Stickland reaction)
Organism: Stanieria cyanosphaera
12 reactions and 2 genes.

- 2-Oxoglutarate + L-Tryptophan ⇌ L-Glutamate + Indolepyruvate in the cytosol. L-Tryptophan:2-oxoglutarate aminotransferase (EC 2.6.1.1, 2.6.1.57, 2.6.1.27), encoded by NC_019748_1_1946043_1944889.
- 2-Oxoglutarate + 5-Hydroxy-L-tryptophan ⇌ L-Glutamate + 5-Hydroxyindolepyruvate in the cytosol. 5-Hydroxy-L-tryptophan:2-oxoglutarate aminotransferase (EC 2.6.1.1, 2.6.1.57, 2.6.1.27), encoded by NC_019748_1_1946043_1944889.
- NAD + Indolelactate ⇌ H+ + NADH + Indolepyruvate in the cytosol. Indolelactate:NAD+ oxidoreductase (EC 1.1.1.110, 1.1.1.222), encoded by NC_019748_1_2325926_2324946.
- NAD + PLCT ⇌ H+ + NADH + Phenylpyruvate in the cytosol. Phenyllactate:NAD+ oxidoreductase (EC 1.1.1.110, 1.1.1.222), encoded by NC_019748_1_2325926_2324946.
- NADP + PLCT ⇌ H+ + NADPH + Phenylpyruvate in the cytosol. Phenyllactate:NADP+ oxidoreductase (EC 1.1.1.110, 1.1.1.222), encoded by NC_019748_1_2325926_2324946.
- NAD + HPL ⇌ H+ + NADH + p-hydroxyphenylpyruvate in the cytosol. 4-hydroxyphenyllactate:NAD+ oxidoreductase (EC 1.1.1.110, 1.1.1.222), encoded by NC_019748_1_2325926_2324946.
- NAD + (R)-3-(4-Hydroxyphenyl)lactate ⇌ H+ + NADH + p-hydroxyphenylpyruvate in the cytosol. (R)-3-(4-hydroxyphenyl)lactate:NAD+ 2-oxidoreductase (EC 1.1.1.110, 1.1.1.222), encoded by NC_019748_1_2325926_2324946.
- NADP + HPL ⇌ H+ + NADPH + p-hydroxyphenylpyruvate in the cytosol. 4-Hydroxyphenyllactate:NADP+ oxidoreductase (EC 1.1.1.110, 1.1.1.222), encoded by NC_019748_1_2325926_2324946.
- NADP + (R)-3-(4-Hydroxyphenyl)lactate ⇌ H+ + NADPH + p-hydroxyphenylpyruvate in the cytosol. (R)-3-(4-hydroxyphenyl)lactate:NADP+ 2-oxidoreductase (EC 1.1.1.110, 1.1.1.222), encoded by NC_019748_1_2325926_2324946.
- H+ + PLCT + Cinnamoyl-CoA → (E)-Cinnamate + (R)-Phenyllactyl-CoA in the cytosol. (E)-cinnamoyl-CoA:(R)-phenyllactate CoA-transferase (EC 2.8.3.17), no gene assigned.
- Indolelactate + (E)-3-(indol-3-yl)acryloyl-CoA ⇌ (R)-3-(indol-3-yl)lactoyl-CoA + (2E)-3-(1H-indol-3-yl)prop-2-enoate in the cytosol. 3-(aryl)acryloyl-CoA:(R)-3-(aryl)lactate CoA-transferase (EC 2.8.3.17), no gene assigned.
- 4-Coumaroyl-CoA + (R)-3-(4-Hydroxyphenyl)lactate ⇌ 4-Coumarate + (2R)-2-hydroxy-3-(4-hydroxyphenyl)propanoyl-CoA in the cytosol. 3-(aryl)acryloyl-CoA:(R)-3-(aryl)lactate CoA-transferase (EC 2.8.3.17), no gene assigned.